D-Alanine metabolism in Mycobacterium smegmatis (strain ATCC 700084 / mc(2)155)
Subsystem of Path2Models BMID000000141548, a genome-scale metabolic model of Mycobacterium smegmatis (strain ATCC 700084 / mc(2)155). It holds 2 reactions and 2 genes.
The model assigns no subsystems; reactions are grouped by the KEGG pathway of their KEGG reaction, so a group may be only a fragment of its pathway. Arrows are two-way because the pipeline did not curate directions.

1. D-alanine:D-alanine ligase (ADP-forming) (MNXR614_i), EC 6.3.2.4
   H(+) + D-alanyl-D-alanine + ADP + phosphate <-> 2 D-alanine zwitterion + ATP  (intracellular)
   Genes: MSMEG_2395

2. alanine racemase (MNXR626_i), EC 5.1.1.1
   D-alanine zwitterion <-> L-alanine zwitterion  (intracellular)
   Genes: MSMEG_1575

Genes: MSMEG_2395, MSMEG_1575